MetaCyc:1,4-dihydroxy-2-naphthoate biosynthesis II (plants) in Arabidopsis thaliana
Subsystem of Model Exported from COBRA Toolbox (emilpaulitz/PCM), a genome-scale metabolic model of Arabidopsis thaliana. It holds 6 reactions and 5 genes.

reaction | equation | compartment | EC | gene rule | PMID
4-(2-carboxyphenyl)-4-oxobutanoyl-CoA dehydratase (cyclizing) | 2-Succinylbenzoyl-CoA → H2O, water + 1,4-Dihydroxy-2-naphthoyl-CoA | chloroplast | 4.1.3.36 | GRMZM2G060156_T01.CDS or GRMZM2G060156_T02.CDS | -
1,4-dihydroxy-2-naphthoyl-CoA hydrolase | H2O, water + 1,4-Dihydroxy-2-naphthoyl-CoA ⇌ Coenzyme A + 4 H+, proton + 1,4-Dihydroxy-2-naphthoate | chloroplast | 3.1.2.28 | unknown gene | -
chorismate hydroxymutase | 2 H+, proton + Chorismate ⇌ Isochorismate | chloroplast | 5.4.4.2 | ICS2 [At1g18870] or EDS16 [At1g74710] | -
2-succinyl-5-enolpyruvyl-6-hydroxy-3-cyclohexene-1-carboxylate synthase | alpha-Ketoglutarate, 2-Oxoglutarate + 2 H+, proton + Isochorismate → CO2, carbon dioxide + 2-Succinyl-5-enolpyruvyl-6-hydroxy-3-cyclohexene-1-carboxylate | chloroplast | 2.2.1.9 | At1g68890/At1g68900 | -
2-succinyl-6-hydroxy-2,4-cyclohexadiene-1-carboxylate synthase | 2-Succinyl-5-enolpyruvyl-6-hydroxy-3-cyclohexene-1-carboxylate → Pyruvate + H+, proton + (1R,6R)-6-Hydroxy-2-succinylcyclohexa-2,4-diene-1-carboxylate | chloroplast | 4.2.99.20 | At1g68890/At1g68900 | -
(1R,6R)-6-hydroxy-2-succinylcyclohexa-2,4-diene-1-carboxylate hydrolyase (2-succinylbenzoate-forming) | (1R,6R)-6-Hydroxy-2-succinylcyclohexa-2,4-diene-1-carboxylate → H2O, water + 2-Succinylbenzoate | chloroplast | 4.2.1.113 | At1g68890/At1g68900 | -